Nucleotide Salvage Pathway in an organism or community that the file does not name
Subsystem of SRR9220282.asm1 (Gibbons-Lab/2021_microbiome_course_data), a genome-scale metabolic model of an organism or community that the file does not name. It holds 88 reactions and 45 genes.
The model file names no subsystems; reactions are grouped by the subsystem or pathway that their identifiers have in BiGG, VMH, KEGG or MetaCyc, so a group may be only a fragment of its pathway.

1. Adenosine deaminase (ADA), EC 3.5.4.4
   Adenosine + H2O + H+ → Inosine + Ammonium  (cytosol)
   Genes: k141_39_52 or k141_54_62
   Rhea 24408, 24409; KEGG R01560; MetaNetX MNXR95432

2. Inosine hydrolase (INSH), EC 3.2.2.1, 3.2.2.2, 3.2.2.8
   H2O + Inosine → Hypoxanthine + D-Ribose  (cytosol)
   Genes: k141_83_70
   Rhea 16657, 16658; KEGG R01770; MetaNetX MNXR100844

3. Hypoxanthine dehydrogenase (HXAND), EC 1.17.1.4
   H2O + Hypoxanthine + NAD+ → H+ + NADH + Xanthine  (cytosol)
   Genes: k141_8_160 or k141_8_161 or k141_8_162 or (k141_8_160 and k141_8_161) or (k141_8_160 and k141_8_161 and k141_8_162)
   Rhea 24670, 24671; KEGG R01768; MetaNetX MNXR100747

4. Purine-nucleoside phosphorylase (Xanthosine) (PUNP7), EC 2.4.2.-, 2.4.2.1
   Phosphate + Xanthosine ⇌ Alpha-D-Ribose 1-phosphate + Xanthine  (cytosol)
   Genes: k141_54_61
   Rhea 27638, 27639; KEGG R02297; MetaNetX MNXR103349

5. Purine-nucleoside phosphorylase (Adenosine) (PUNP1), EC 2.4.2.1
   Adenosine + Phosphate ⇌ Adenine + Alpha-D-Ribose 1-phosphate  (cytosol)
   Genes: k141_54_61
   Rhea 27642, 27643; KEGG R01561; MetaNetX MNXR103343

6. Adenine deaminase (ADD), EC 3.5.4.2
   Adenine + H2O + H+ → Hypoxanthine + Ammonium  (cytosol)
   Genes: k141_54_62
   Rhea 23688, 23689; KEGG R01244; MetaNetX MNXR95443

7. Hypoxanthine phosphoribosyltransferase (Hypoxanthine) (HXPRT), EC 2.4.2.8
   Hypoxanthine + 5-Phospho-alpha-D-ribose 1-diphosphate → IMP + Diphosphate  (cytosol)
   Genes: k141_72_52 or k141_72_70
   Rhea 17973, 17974; KEGG R01132; MetaNetX MNXR100752

8. Purine-nucleoside phosphorylase (Inosine) (PUNP5), EC 2.4.2.1, 2.4.2.15
   Inosine + Phosphate ⇌ Hypoxanthine + Alpha-D-Ribose 1-phosphate  (cytosol)
   Genes: k141_54_61
   Rhea 27646, 27647; KEGG R01863; MetaNetX MNXR103347

9. Purine-nucleoside phosphorylase (Deoxyinosine) (PUNP6), EC 2.4.2.1, 2.4.2.4
   Deoxyinosine + Phosphate ⇌ 2-Deoxy-D-ribose 1-phosphate + Hypoxanthine  (cytosol)
   Genes: k141_54_61
   Rhea 27750, 27751; KEGG R02748; MetaNetX MNXR103348

10. Deoxyuridine phosphorylase (DURIPP), EC 2.4.2.1, 2.4.2.2, 2.4.2.3, 2.4.2.4
   Deoxyuridine + Phosphate ⇌ 2-Deoxy-D-ribose 1-phosphate + Uracil  (cytosol)
   Genes: k141_54_61 or k141_54_64
   Rhea 22824, 22825; KEGG R02484; MetaNetX MNXR97818

11. Purine-nucleoside phosphorylase (Deoxyadenosine) (PUNP2), EC 2.4.2.1
   Deoxyadenosine + Phosphate ⇌ 2-Deoxy-D-ribose 1-phosphate + Adenine  (cytosol)
   Genes: k141_54_61
   Rhea 27742, 27743; KEGG R02557; MetaNetX MNXR103344

12. Purine-nucleoside phosphorylase (Deoxyguanosine) (PUNP4), EC 2.4.2.1, 2.4.2.4
   Deoxyguanosine + Phosphate ⇌ 2-Deoxy-D-ribose 1-phosphate + Guanine  (cytosol)
   Genes: k141_54_61
   Rhea 27738, 27739; KEGG R01969; MetaNetX MNXR103346

13. Thymidine phosphorylase (TMDPP), EC 2.4.2.2, 2.4.2.4
   Phosphate + Thymidine ⇌ 2-Deoxy-D-ribose 1-phosphate + Thymine  (cytosol)
   Genes: k141_54_61
   Rhea 16037, 16038; KEGG R01570; MetaNetX MNXR104887

14. Guanine phosphoribosyltransferase (GUAPRT), EC 2.4.2.22, 2.4.2.7, 2.4.2.8
   Guanine + 5-Phospho-alpha-D-ribose 1-diphosphate → GMP + Diphosphate  (cytosol)
   Genes: k141_18_87 or k141_72_52 or k141_72_70
   Rhea 25424, 25425; KEGG R01229; MetaNetX MNXR100409

15. Guanylate kinase (GMP:ATP) (GK1), EC 2.7.4.8
   ATP + GMP ⇌ ADP + GDP  (cytosol)
   Genes: k141_8_32
   Rhea 20780, 20781; KEGG R00332; MetaNetX MNXR100144

16. Purine-nucleoside phosphorylase (Guanosine) (PUNP3), EC 2.4.2.1, 2.4.2.15
   Guanosine + Phosphate ⇌ Guanine + Alpha-D-Ribose 1-phosphate  (cytosol)
   Genes: k141_54_61
   Rhea 13233, 13234; KEGG R02147; MetaNetX MNXR103345

17. Pyrimidine-nucleoside phosphorylase (uracil) (PYNP2r), EC 2.4.2.2, 2.4.2.3
   Phosphate + Uridine ⇌ Alpha-D-Ribose 1-phosphate + Uracil  (cytosol)
   Genes: k141_54_64
   Rhea 24388, 24389; KEGG R01876; MetaNetX MNXR103377

18. Uracil phosphoribosyltransferase (UPPRT), EC 2.4.2.9
   5-Phospho-alpha-D-ribose 1-diphosphate + Uracil → Diphosphate + UMP  (cytosol)
   Genes: k141_39_170
   Rhea 13017, 13018; KEGG R00966; MetaNetX MNXR105142

19. UMP kinase (UMPK), EC 2.7.4.14, 2.7.4.22, 2.7.4.4
   ATP + UMP ⇌ ADP + UDP  (cytosol)
   Genes: k141_20_41 or k141_65_60 or k141_8_158 or (k141_65_60 and k141_8_158)
   Rhea 24400, 24401; KEGG R00158; MetaNetX MNXR105118

20. Adenine phosphoribosyltransferase (ADPT), EC 2.4.2.7, 2.4.2.8
   Adenine + 5-Phospho-alpha-D-ribose 1-diphosphate → AMP + Diphosphate  (cytosol)
   Genes: k141_18_87 or k141_72_70
   Rhea 16609, 16610; KEGG R00190; MetaNetX MNXR95482

21. Xanthine dehydrogenase (XAND), EC 1.17.1.4
   H2O + NAD+ + Xanthine → H+ + NADH + Urate  (cytosol)
   Genes: k141_8_160 or (k141_8_160 and k141_8_161)
   Rhea 16669, 16670; KEGG R02103; MetaNetX MNXR105225

22. Xanthine phosphoribosyltransferase (XPPT), EC 2.4.2.22, 2.4.2.8
   5-Phospho-alpha-D-ribose 1-diphosphate + Xanthine → Diphosphate + Xanthosine 5'-phosphate  (cytosol)
   Genes: k141_72_52 or k141_72_70 or k141_8_159
   Rhea 10800, 10801; KEGG R02142; MetaNetX MNXR105243

23. Adenylate kinase (ADK1), EC 2.7.4.3
   AMP + ATP ⇌ 2 ADP  (cytosol)
   Genes: k141_16_10
   Rhea 12973, 12974; KEGG R00127; MetaNetX MNXR95450

24. Adentylate kinase (GTP) (ADK3), EC 2.7.4.10, 2.7.4.4
   AMP + GTP ⇌ ADP + GDP  (cytosol)
   Genes: k141_16_10 or k141_8_32
   Rhea 29863, 29864; MetaNetX MNXR95452

25. Adenosine kinase (ADNK1), EC 2.7.1.20, 2.7.1.74
   Adenosine + ATP → ADP + AMP + H+  (cytosol)
   Genes: k141_16_10 or k141_43_61 or k141_78_60
   Rhea 20824, 20825; KEGG R00185; MetaNetX MNXR95456

26. ADPribose diphosphatase (ADPRDP), EC 3.6.1.13
   ADPribose + H2O → AMP + 2 H+ + Alpha-D-Ribose 5-phosphate  (cytosol)
   Genes: k141_45_2 or k141_85_28 or k141_85_54
   MetaNetX MNXR95480

27. Ap4A synthetase (AP4AS), EC 2.7.7
   2 ATP + H+ → P1,P4-Bis(5'-adenosyl) tetraphosphate + Diphosphate  (cytosol)
   Genes: k141_23_60 or k141_50_11
   Rhea 34935, 34936; MetaNetX MNXR95858

28. Ap4A hydrolase (AP4AH), EC 3.6.1.41
   P1,P4-Bis(5'-adenosyl) tetraphosphate + H2O → 2 ADP + 2 H+  (cytosol)
   Rhea 24252, 24253; KEGG R00125; MetaNetX MNXR95856

29. ATP amine hydrolysis (spontaneous) (ATPHs), EC 3.5.4.17, 3.5.4.18
   ATP + H2O + H+ → ITP + Ammonium  (cytosol)
   Genes: none (spontaneous)
   Rhea 13037, 13038; KEGG R00088; MetaNetX MNXR96130

30. Adentylate kinase (ITP) (ADK4)
   AMP + ITP ⇌ ADP + IDP  (cytosol)
   Genes: k141_16_10
   Rhea 29867, 29868; MetaNetX MNXR95453

31. Nucleoside-triphosphatase (ITP) (NTP10), EC 3.6.1.5
   H2O + ITP → H+ + IDP + Phosphate  (cytosol)
   Genes: k141_78_39
   Rhea 28330, 28331; KEGG R00719; MetaNetX MNXR100892

32. Nucleoside triphosphate pyrophosphorylase (itp) (NTPP9), EC 3.6.1.-, 3.6.1.8, 3.6.1.9
   H2O + ITP → H+ + IMP + Diphosphate  (cytosol)
   Genes: k141_43_108
   Rhea 29399, 29400; KEGG R00720; MetaNetX MNXR102056

33. Cytosine deaminase (CSND), EC 3.5.4.1
   Cytosine + H2O + H+ → Ammonium + Uracil  (cytosol)
   Genes: k141_39_52
   Rhea 20605, 20606; KEGG R00974; MetaNetX MNXR96927

34. Cytidine deaminase (CYTD), EC 3.5.4.5
   Cytidine + H2O + H+ → Ammonium + Uridine  (cytosol)
   Genes: k141_54_63
   Rhea 16069, 16070; KEGG R01878; MetaNetX MNXR97039

35. Uridine kinase  ATPUridine (URIK1), EC 2.7.1.213, 2.7.1.48
   ATP + Uridine → ADP + H+ + UMP  (cytosol)
   Genes: k141_8_69
   Rhea 16825, 16826; KEGG R00964; MetaNetX MNXR105162

36. Uridine kinase (GTP:Uridine) (URIK2), EC 2.7.1.48
   GTP + Uridine → GDP + H+ + UMP  (cytosol)
   Genes: k141_8_69
   Rhea 27650, 27651; KEGG R00968; MetaNetX MNXR105163

37. ATP:cytidine 5'-phosphotransferase (CYTDK1), EC 2.7.1.213, 2.7.1.48
   ATP + Cytidine → ADP + CMP + H+  (cytosol)
   Genes: k141_8_69
   Rhea 24674, 24675; KEGG R00513; MetaNetX MNXR97041

38. Cytidine kinase (GTP) (CYTDK2), EC 2.7.1.213, 2.7.1.48
   Cytidine + GTP → CMP + GDP + H+  (cytosol)
   Genes: k141_8_69
   Rhea 28162, 28163; KEGG R00517; MetaNetX MNXR97042

39. Cytidylate kinase (CMP) (CYTK1), EC 2.7.4.14, 2.7.4.25
   ATP + CMP ⇌ ADP + CDP  (cytosol)
   Genes: k141_20_41 or k141_65_60
   Rhea 11600, 11601; KEGG R00512; MetaNetX MNXR97047

40. Nucleoside-diphosphate kinase (ATP:CDP) (NDPK3), EC 2.7.4.6
   ATP + CDP ⇌ ADP + CTP  (cytosol)
   Genes: k141_16_10
   Rhea 25237, 25238; KEGG R00570; MetaNetX MNXR101936

41. Nucleoside-triphosphatase (CTP) (NTP5), EC 3.6.1.15, 3.6.1.5
   CTP + H2O → CDP + H+ + Phosphate  (cytosol)
   Genes: k141_43_108 or k141_78_39
   Rhea 29387, 29388; KEGG R00569; MetaNetX MNXR102045

42. Pyruvate kinase(4) (PYK4), EC 2.7.1.40
   CDP + H+ + Phosphoenolpyruvate → CTP + Pyruvate  (cytosol)
   Genes: k141_8_24
   KEGG R00572; MetaNetX MNXR103373

43. Nucleoside triphosphate pyrophosphorylase (ctp) (NTPP4), EC 3.6.1.65, 3.6.1.8, 3.6.1.9
   CTP + H2O → CMP + H+ + Diphosphate  (cytosol)
   Genes: k141_45_2 or k141_60_14
   Rhea 27762, 27763; KEGG R00515; MetaNetX MNXR102053

44. Ribonucleoside triphosphate reductase  CTP (RNTR3), EC 1.17.4.2
   CTP + Reduced thioredoxin → DCTP + H2O + Oxidized thioredoxin  (cytosol)
   Genes: k141_39_84 or k141_81_18 or (k141_39_82 and k141_39_84)
   KEGG R02022; MetaNetX MNXR104076

45. Nucleoside-diphosphate kinase (ATP:dCDP) (NDPK7), EC 2.7.4.6
   ATP + DCDP ⇌ ADP + DCTP  (cytosol)
   Genes: k141_16_10
   Rhea 27678, 27679; KEGG R02326; MetaNetX MNXR101939

46. Nucleoside triphosphate pyrophosphorylase (dctp) (NTPP3), EC 3.6.1.12, 3.6.1.65, 3.6.1.9
   DCTP + H2O → DCMP + H+ + Diphosphate  (cytosol)
   Genes: k141_45_2 or k141_60_14 or k141_85_54
   Rhea 22636, 22637; KEGG R01668; MetaNetX MNXR97203

47. Cytidylate kinase (dCMP) (CYTK2), EC 2.7.4.13, 2.7.4.14, 2.7.4.25
   ATP + DCMP ⇌ ADP + DCDP  (cytosol)
   Genes: k141_65_60
   Rhea 25094, 25095; KEGG R01665; MetaNetX MNXR97053

48. Ribonucleoside-triphosphate reductase (CTP) (flavodoxin) (RNTR3c)
   CTP + Flavodoxin (reduced) - obsolete → DCTP + Flavodoxin (oxidized) - obsolete + H2O  (cytosol)
   Genes: k141_39_84 or (k141_39_82 and k141_39_84)
   MetaNetX MNXR104077

49. Ribonucleoside-diphosphate reductase (CDP) (RNDR3), EC 1.17.4.1
   CDP + Reduced thioredoxin → DCDP + H2O + Oxidized thioredoxin  (cytosol)
   Genes: k141_81_18
   KEGG R02024; MetaNetX MNXR104064

50. Deoxyadenosine deaminase (DADA), EC 3.5.4.4
   Deoxyadenosine + H2O + H+ → Deoxyinosine + Ammonium  (cytosol)
   Genes: k141_39_52 or k141_54_62
   Rhea 28190, 28191; KEGG R02556; MetaNetX MNXR97076

51. Deoxyadenylate kinase (DADK), EC 2.7.4.11, 2.7.4.13, 2.7.4.3
   ATP + DAMP ⇌ ADP + DADP  (cytosol)
   Genes: k141_16_10
   Rhea 23100, 23101; KEGG R01547; MetaNetX MNXR96117

52. Nucleoside-diphosphate kinase (ATP:dADP) (NDPK8), EC 2.7.4.6
   ATP + DADP ⇌ ADP + DATP  (cytosol)
   Genes: k141_16_10
   Rhea 27674, 27675; KEGG R01137; MetaNetX MNXR101940

53. DATP amine hydrolysis (spontaneous) (DATPHs)
   DATP + H2O + H+ → DITP(4-) + Ammonium  (cytosol)
   Genes: none (spontaneous)
   MetaNetX MNXR97174

54. Nucleoside triphosphate pyrophosphorylase (ditp) (NTPP10), EC 3.6.1.-, 3.6.1.66
   DITP(4-) + H2O → DIMP C10H12N4O7P + H+ + Diphosphate  (cytosol)
   Genes: k141_43_108
   Rhea 28342, 28343; KEGG R03531; MetaNetX MNXR102050

55. 5'-nucleotidase (dIMP) (NTD12)
   DIMP C10H12N4O7P + H2O → Deoxyinosine + Phosphate  (cytosol)
   Rhea 29383, 29384; MetaNetX MNXR102031

56. Deoxycytidine deaminase (DCYTD), EC 3.5.4.5
   Deoxycytidine + H2O + H+ → Deoxyuridine + Ammonium  (cytosol)
   Genes: k141_54_63
   Rhea 13433, 13434; KEGG R02485; MetaNetX MNXR97207

57. GTP diphosphohydrolase (GTPH1), EC 3.6.1.5
   GTP + 2 H2O → GMP + 2 H+ + 2 Phosphate  (cytosol)
   Genes: k141_18_86
   MetaNetX MNXR100458

58. GTP amine hydrolysis (spontaneous) (GTPHs)
   GTP + H2O + H+ → Ammonium + XTP  (cytosol)
   Genes: none (spontaneous)
   MetaNetX MNXR100459

59. Nucleoside triphosphate pyrophosphorylase (xtp) (NTPP11), EC 3.6.1.-, 3.6.1.66
   H2O + XTP → H+ + Diphosphate + Xanthosine 5'-phosphate  (cytosol)
   Genes: k141_43_108
   Rhea 28610, 28611; KEGG R02720; MetaNetX MNXR102051

60. Nucleoside-diphosphate kinase (ATP:GDP) (NDPK1), EC 2.7.4.6
   ATP + GDP ⇌ ADP + GTP  (cytosol)
   Genes: k141_16_10
   Rhea 27686, 27687; KEGG R00330; MetaNetX MNXR96119

61. Nucleoside-diphosphate kinase (ATP:UDP) (NDPK2), EC 2.7.4.6
   ATP + UDP ⇌ ADP + UTP  (cytosol)
   Genes: k141_16_10
   Rhea 25098, 25099; KEGG R00156; MetaNetX MNXR101935

62. Ribonucleoside triphosphate reductase  UTP (RNTR4), EC 1.17.4.2
   Reduced thioredoxin + UTP → DUTP + H2O + Oxidized thioredoxin  (cytosol)
   Genes: k141_39_84 or k141_81_18 or (k141_39_82 and k141_39_84)
   KEGG R02023; MetaNetX MNXR104079

63. DUTP diphosphatase (DUTPDP), EC 3.6.1.-, 3.6.1.23, 3.6.1.9
   DUTP + H2O → DUMP + H+ + Diphosphate  (cytosol)
   Genes: k141_45_2 or k141_67_22 or k141_85_54
   Rhea 10248, 10249; KEGG R02100; MetaNetX MNXR97822

64. Thymidylate synthase (TMDS), EC 2.1.1.45
   DUMP + 5,10-Methylenetetrahydrofolate → 7,8-Dihydrofolate + DTMP  (cytosol)
   Genes: k141_18_78
   Rhea 12104, 12105; KEGG R02101; MetaNetX MNXR104889

65. DTMP kinase (DTMPK), EC 2.7.4.12, 2.7.4.13, 2.7.4.9
   ATP + DTMP ⇌ ADP + DTDP  (cytosol)
   Rhea 13517, 13518; KEGG R02094; MetaNetX MNXR97804

66. Nucleoside-diphosphate kinase (ATP:dTDP) (NDPK4), EC 2.7.4.6
   ATP + DTDP ⇌ ADP + DTTP  (cytosol)
   Genes: k141_16_10
   Rhea 27682, 27683; KEGG R02093; MetaNetX MNXR101937

67. Nucleoside triphosphate pyrophosphorylase (dttp) (NTPP7), EC 3.6.1.19, 3.6.1.9
   DTTP + H2O → DTMP + H+ + Diphosphate  (cytosol)
   Genes: k141_45_2 or k141_85_54
   Rhea 28534, 28535; KEGG R11323; MetaNetX MNXR97809

68. Uridylate kinase (dUMP) (URIDK2r), EC 2.7.4.13, 2.7.4.4, 2.7.4.9
   ATP + DUMP ⇌ ADP + DUDP  (cytosol)
   Genes: k141_65_60 or k141_8_158
   Rhea 30655, 30656; KEGG R02098; MetaNetX MNXR105160

69. Nucleoside-diphosphate kinase (ATP:dUDP) (NDPK6), EC 2.7.4.6
   ATP + DUDP ⇌ ADP + DUTP  (cytosol)
   Genes: k141_16_10
   Rhea 28582, 28583; KEGG R02331; MetaNetX MNXR101938

70. Ribonucleoside-triphosphate reductase (UTP) (flavodoxin) (RNTR4c)
   Flavodoxin (reduced) - obsolete + UTP → DUTP + Flavodoxin (oxidized) - obsolete + H2O  (cytosol)
   Genes: k141_39_84 or (k141_39_82 and k141_39_84)
   MetaNetX MNXR104080

71. Nicotinate-nucleotide adenylyltransferase (NNATr), EC 2.7.7.1, 2.7.7.18
   ATP + H+ + Nicotinate D-ribonucleotide ⇌ Deamino-NAD+ + Diphosphate  (cytosol)
   Genes: k141_85_160
   Rhea 22860, 22861; KEGG R03005; MetaNetX MNXR101978

72. Nucleoside-triphosphatase (GTP) (NTP3), EC 3.6.1.15, 3.6.1.5, 3.6.5.1, 3.6.5.2, 3.6.5.3, 3.6.5.4, 3.6.5.5, 3.6.5.6
   GTP + H2O → GDP + H+ + Phosphate  (cytosol)
   Genes: k141_16_50 or k141_20_26 or k141_41_3 or k141_43_59 or k141_78_39 or (k141_43_108 and k141_43_59 and k141_43_60 and k141_75_55)
   Rhea 19669, 19670; KEGG R00335; MetaNetX MNXR102043

73. Nucleoside triphosphate pyrophosphorylase (gtp) (NTPP2), EC 3.6.1.-, 3.6.1.8, 3.6.1.9
   GTP + H2O → GMP + H+ + Diphosphate  (cytosol)
   Genes: k141_45_2
   Rhea 29391, 29392; KEGG R00426; MetaNetX MNXR102052

74. Nucleoside triphosphate tripolyhydrolase (NTPTP2)
   GTP + H2O → Guanosine + Inorganic triphosphate  (cytosol)
   Genes: k141_39_54
   Rhea 30559, 30560; MetaNetX MNXR102058

75. Pyruvate kinase(2) (PYK2), EC 2.7.1.40
   H+ + Phosphoenolpyruvate + UDP → Pyruvate + UTP  (cytosol)
   Genes: k141_8_24
   KEGG R00659; MetaNetX MNXR103372

76. Pyruvate kinase(3) (PYK3), EC 2.7.1.40
   GDP + H+ + Phosphoenolpyruvate → GTP + Pyruvate  (cytosol)
   Genes: k141_8_24
   Rhea 30295, 30296; KEGG R00430; MetaNetX MNXR100460

77. Ribonucleoside-diphosphate reductase (ADP) (RNDR1), EC 1.17.4.1
   ADP + Reduced thioredoxin → DADP + H2O + Oxidized thioredoxin  (cytosol)
   Genes: k141_81_18
   KEGG R02017; MetaNetX MNXR104060

78. Ribonucleoside-diphosphate reductase (GDP) (RNDR2), EC 1.17.4.1
   GDP + Reduced thioredoxin → DGDP + H2O + Oxidized thioredoxin  (cytosol)
   Genes: k141_81_18
   KEGG R02019; MetaNetX MNXR104062

79. Deoxyguanylate kinase (dGMP:ATP) (DGK1), EC 2.7.4.12, 2.7.4.13, 2.7.4.8
   ATP + DGMP ⇌ ADP + DGDP  (cytosol)
   Genes: k141_8_32
   Rhea 12697, 12698; KEGG R02090; MetaNetX MNXR97320

80. Nucleoside-diphosphate kinase (ATP:dGDP) (NDPK5), EC 2.7.4.6
   ATP + DGDP ⇌ ADP + DGTP  (cytosol)
   Genes: k141_16_10
   Rhea 27690, 27691; KEGG R01857; MetaNetX MNXR96118

81. Nucleoside triphosphate pyrophosphorylase (dgtp) (NTPP1), EC 3.6.1.-, 3.6.1.19, 3.6.1.9
   DGTP + H2O → DGMP + H+ + Diphosphate  (cytosol)
   Genes: k141_45_2
   Rhea 28362, 28363; KEGG R01855; MetaNetX MNXR102049

82. Nucleoside triphosphate tripolyhydrolase (NTPTP1), EC 3.1.5.1
   DGTP + H2O → Deoxyguanosine + Inorganic triphosphate  (cytosol)
   Genes: k141_39_54
   Rhea 15193, 15194; KEGG R01856; MetaNetX MNXR102057

83. Ribonucleoside-diphosphate reductase (UDP) (RNDR4), EC 1.17.4.1
   Reduced thioredoxin + UDP → DUDP + H2O + Oxidized thioredoxin  (cytosol)
   Genes: k141_81_18
   KEGG R02018; MetaNetX MNXR104066

84. Ribonucleoside triphosphate reductase  ATP (RNTR1), EC 1.17.4.2
   ATP + Reduced thioredoxin → DATP + H2O + Oxidized thioredoxin  (cytosol)
   Genes: k141_39_84 or k141_81_18 or (k141_39_82 and k141_39_84)
   KEGG R02014; MetaNetX MNXR104070

85. Ribonucleoside-triphosphate reductase (ATP) (flavodoxin) (RNTR1c)
   ATP + Flavodoxin (reduced) - obsolete → DATP + Flavodoxin (oxidized) - obsolete + H2O  (cytosol)
   Genes: k141_39_84 or (k141_39_82 and k141_39_84)
   MetaNetX MNXR104071

86. Ribonucleoside triphosphate reductase  GTP (RNTR2), EC 1.17.4.2
   GTP + Reduced thioredoxin → DGTP + H2O + Oxidized thioredoxin  (cytosol)
   Genes: k141_39_84 or k141_81_18 or (k141_39_82 and k141_39_84)
   KEGG R02020; MetaNetX MNXR104073

87. Ribonucleoside-triphosphate reductase (GTP) (flavodoxin) (RNTR2c)
   Flavodoxin (reduced) - obsolete + GTP → DGTP + Flavodoxin (oxidized) - obsolete + H2O  (cytosol)
   Genes: k141_39_84 or (k141_39_82 and k141_39_84)
   MetaNetX MNXR104074

88. Xanthosine hydrolase (XTSNH), EC 3.2.2.1
   H2O + Xanthosine → D-Ribose + Xanthine  (cytosol)
   Genes: k141_83_70
   Rhea 27994, 27995; KEGG R02143; MetaNetX MNXR105245

Genes: k141_39_52, k141_54_62, k141_16_10, k141_8_32, k141_43_61, k141_78_60, k141_45_2, k141_85_28, k141_85_54, k141_18_87, k141_72_70, k141_23_60, k141_50_11, k141_54_63, k141_8_69, k141_20_41, k141_65_60, k141_54_61, k141_54_64, k141_67_22, k141_18_86, k141_72_52, k141_8_160, k141_8_161, k141_8_162, k141_83_70, k141_85_160, k141_78_39, k141_16_50, k141_20_26, k141_41_3, k141_43_59, k141_43_108, k141_43_60, k141_75_55, k141_60_14, k141_39_54, k141_8_24, k141_81_18, k141_39_84, k141_39_82, k141_18_78, k141_8_158, k141_39_170, k141_8_159